Path2Models BMID000000142477: N-Glycan biosynthesis
Organism: Sulfolobus islandicus (strain REY15A)
3 reactions and 3 genes.
The model assigns no subsystems; reactions are grouped by the KEGG pathway of their KEGG reaction, so a group may be only a fragment of its pathway. Arrows are two-way because the pipeline did not curate directions.

1. R05976_c, EC 2.4.99.18
   Dolichyl diphosphate + MNXM9288 ⇌ Protein asparagine + MNXM9308  (intracellular)
   Genes: SIRE_RS05280
   KEGG R05976

2. UDP-N-acetyl-D-glucosamine:dolichyl-phosphate N-acetyl-D-glucosamine phosphotransferase, EC 2.7.8.15
   UDP-N-acetyl-alpha-D-glucosamine(2-) + Dolichyl phosphate ⇌ UMP(2-) + N-Acetyl-D-glucosaminyldiphosphodolichol  (intracellular)
   Genes: SIRE_RS09840
   KEGG R01007, R05969

3. GDPmannose:dolichyl-phosphate O-beta-D-mannosyltransferase, EC 2.4.1.83
   H(+) + GDP-alpha-D-mannose + Dolichyl phosphate ⇌ Dolichyl phosphate D-mannose + GDP(2-)  (intracellular)
   Genes: SIRE_RS10220
   KEGG R01009

Genes: SIRE_RS05280, SIRE_RS09840, SIRE_RS10220